Thiamine metabolism in Campylobacter jejuni subsp jejuni D2600
Subsystem of AGORA2 Campylobacter jejuni subsp jejuni D2600, a genome-scale metabolic model of Campylobacter jejuni subsp jejuni D2600, version 2.01. It holds 10 reactions and 15 genes.

- 5-amino-1-(5-phospho-D-ribosyl)imidazole + Water -> 4-Amino-5-hydroxymethyl-2-methylpyrimidine + glycolaldehyde + 0.5 O2 + hydrogenphosphate in the cytosol. 4-amino-5-hydroxymethyl-2-methylpyrimidine synthetase, encoded by KY3_RS05870.
- 4-Amino-5-hydroxymethyl-2-methylpyrimidine + ATP -> 4-Amino-2-methyl-5-phosphomethylpyrimidine + ADP + proton in the cytosol. hydroxymethylpyrimidine kinase (ATP) (EC 2.7.1.49), encoded by KY3_RS00880.
- 4-Amino-2-methyl-5-phosphomethylpyrimidine + ATP -> 2-Methyl-4-amino-5-hydroxymethylpyrimidine diphosphate + ADP in the cytosol. phosphomethylpyrimidine kinase (EC 2.7.4.7), encoded by 1093789.3.1529_18.peg.
- 2-Methyl-4-amino-5-hydroxymethylpyrimidine diphosphate + 4-Methyl-5-(2-phosphoethyl)-thiazole + proton -> Diphosphate + Thiamin monophosphate in the cytosol. thiamine-phosphate diphosphorylase (EC 2.5.1.3), encoded by KY3_RS00875.
- ATP + Thiamin monophosphate -> ADP + Thiamine diphosphate in the cytosol. thiamine-phosphate kinase (EC 2.7.4.16), encoded by WP_002867254.1 or KY3_RS05300.
- 2-Methyl-4-amino-5-hydroxymethylpyrimidine diphosphate + 4-Methyl-5-[2-(phosphonooxy)ethyl]-1,3-thiazole-2-carboxylate + 2 proton <-> Carbon dioxide + Diphosphate + Thiamin monophosphate in the cytosol. Thiamine-phosphate diphosphorylase, encoded by 1093789.3.1530_5.peg or 1093789.3.1566_5.peg.
- 5-amino-1-(5-phospho-D-ribosyl)imidazole + Water + Nicotinamide adenine dinucleotide -> 4-Amino-2-methyl-5-phosphomethylpyrimidine + 2 Formate + 3 proton + Nicotinamide adenine dinucleotide - reduced in the cytosol. 4-amino-2-methyl-5-phosphomethylpyrimidine synthetase, no gene assigned.
- 5-amino-1-(5-phospho-D-ribosyl)imidazole + S-Adenosyl-L-methionine -> 4-Amino-2-methyl-5-phosphomethylpyrimidine + carbon monoxide + 5-Deoxyadenosine + Formate + 2 proton + L-methionine in the cytosol. 4-amino-2-methyl-5-phosphomethylpyrimidine synthetase, encoded by 1093789.3.460_16.peg.
- 1-deoxy-D-xylulose 5-phosphate + Iminoglycine + Thiocarboxy-[ThiS protein] <-> 2-[(2R,5Z)-2-Carboxy-4-methylthiazol-5(2H)-ylidene]ethyl phosphate + 2 Water + proton + [ThiS protein] in the cytosol. Thiazole synthase, encoded by 1093789.3.1564.peg.
- ATP + L-cysteine + 1-deoxy-D-xylulose 5-phosphate + L-tyrosine -> 4-Hydroxy-benzyl alcohol + 4-Methyl-5-(2-phosphoethyl)-thiazole + L-alanine + AMP + Carbon dioxide + Water + proton + Diphosphate in the cytosol. thiazole phosphate synthesis, encoded by unknown gene and KY3_RS00710 and KY3_RS00700 and KY3_RS00705 and (WP_002858709.1 or KY3_RS05775) and unknown gene.